Vitamin B6 metabolism in Escherichia coli 2854350
Subsystem of AGORA2 Escherichia coli 2854350, a genome-scale metabolic model of Escherichia coli 2854350, version 2.01. It holds 14 reactions and 17 genes.

1. Erythrose 4-phosphate dehydrogenase (E4PD), EC 1.2.1.72
   D-Erythrose 4-phosphate + H2O + NAD+ ⇌ 4-Phospho-D-erythronate + 2 H+ + NADH  (cytosol)
   Genes: 1125636.3.1908.peg
   MetaNetX MNXR1822

2. Erythronate 4-phosphate (4per) dehydrogenase (PERD), EC 1.1.1.290
   4-Phospho-D-erythronate + NAD+ ⇌ H+ + NADH + 2-Oxo-3-hydroxy-4-phosphobutanoate  (cytosol)
   Genes: 1125636.3.2791_3.peg
   MetaNetX MNXR4160

3. O-Phospho-4-hydroxy-L-threonine:2-oxoglutarate aminotransferase (OHPBAT), EC 2.6.1.52
   L-glutamate + 2-Oxo-3-hydroxy-4-phosphobutanoate ⇌ 2-Oxoglutarate + O-Phospho-4-hydroxy-L-threonine  (cytosol)
   Genes: 1125636.3.1300.peg
   MetaNetX MNXR32039

4. 4-Hydroxy-L-threonine synthase (4HTHRS), EC 4.2.3.1
   H2O + O-Phospho-4-hydroxy-L-threonine → 4-Hydroxy-L-threonine + phosphate  (cytosol)
   Genes: WP_001508325.1 or EC2854350_RS25805
   MetaNetX MNXR239

5. NAD-dependent threonine 4-phosphate dehydrogenase (PHTHRDH), EC 1.1.1.262
   NAD+ + O-Phospho-4-hydroxy-L-threonine ⇌ 2-Amino-3-oxo-4-phosphonooxybutyrate + H+ + NADH  (cytosol)
   Genes: 1125636.3.327_6.peg
   MetaNetX MNXR85368

6. 4-hydroxythreonine-4-phosphate dehydrogenase (AMOPBHL), EC 1.1.1.262
   2-Amino-3-oxo-4-phosphonooxybutyrate + H+ → 3-Amino-2-oxopropyl phosphate + CO2  (cytosol)
   Genes: EC2854350_RS01880
   MetaNetX MNXR85587

7. pyridoxine 5-phosphate synthase (PDX5PSYN), EC 2.6.99.2
   3-Amino-2-oxopropyl phosphate + 1-deoxy-D-xylulose 5-phosphate → 2 H2O + H+ + Pyridoxine 5-phosphate + phosphate  (cytosol)
   Genes: 1125636.3.3055.peg
   MetaNetX MNXR8716

8. Pyridoxine 5-Phosphate Oxidase (PDX5PO), EC 1.4.3.5
   O2 + Pyridoxine 5-phosphate → Hydrogen peroxide + Pyridoxal 5-phosphate  (cytosol)
   Genes: 1125636.3.2090.peg
   MetaNetX MNXR4138

9. pyridoxine 5-phosphate oxidase (anaerboic (PDX5PO2), EC 1.4.3.5
   NAD+ + Pyridoxine 5-phosphate → H+ + NADH + Pyridoxal 5-phosphate  (cytosol)

10. 4-(phosphonooxy)threonine:NAD oxidoreductase (POTOR)
   NAD+ + O-Phospho-4-hydroxy-L-threonine ⇌ 3-Amino-2-oxopropyl phosphate + CO2 + NADH  (cytosol)
   Genes: EC2854350_RS01880

11. Pyridoxamine Kinase (PYDAMK), EC 2.7.1.35
   ATP + Pyridoxamine → ADP + H+ + Pyridoxamine 5-phosphate  (cytosol)
   Genes: (EC2854350_RS15035 or WP_000789751.1 or EC2854350_RS10955) or (EC2854350_RS25800 or WP_000241660.1)
   Rhea 25107; KEGG R02493; MetaNetX MNXR103357

12. Pyridoxamine 5-Phosphate Oxidase (PYAM5POr), EC 1.4.3.5
   H2O + O2 + Pyridoxamine 5-phosphate → Hydrogen peroxide + Ammonium + Pyridoxal 5-phosphate  (cytosol)
   Genes: EC2854350_RS10965
   MetaNetX MNXR84084

13. Pyridoxal Kinase (PYDXK), EC 2.7.1.35
   ATP + Pyridoxal → ADP + H+ + Pyridoxal 5-phosphate  (cytosol)
   Genes: 1125636.3.2088_11.peg or 1125636.3.2894_11.peg
   Rhea 10227; KEGG R00174; MetaNetX MNXR103361

14. Pyridoxine Kinase (PYDXNK), EC 2.7.1.35
   ATP + Pyridoxine → ADP + H+ + Pyridoxine 5-phosphate  (cytosol)
   Genes: (EC2854350_RS15035 or WP_000789751.1 or EC2854350_RS10955) or (EC2854350_RS25800 or WP_000241660.1)
   Rhea 25111; KEGG R01909; MetaNetX MNXR103362